One subsystem of Alcanivorax-pacificus (paromita98/RECONSTRUCTION-OF-GENOME-SCALE-METABOLIC-MODEL), a genome-scale metabolic model of Isoalcanivorax pacificus: 4 reactions and 1 gene.

1. 5alpha-cholest-7-en-3beta-ol, NADH:oxygen 5-oxidoreductase, EC 1.14.19.20, 1.14.21.6
   H+ + O2 + NADH + Lathosterol -> 2 H2O + NAD + Provitamin D3  (cytosol)
   Genes: NZ_CP004387_1_651534_652598

2. 5alpha-cholest-7-en-3beta-ol, NADPH:oxygen 5-oxidoreductase, EC 1.14.19.20, 1.14.21.6
   H+ + O2 + NADPH + Lathosterol -> 2 H2O + NADP + Provitamin D3  (cytosol)
   Genes: NZ_CP004387_1_651534_652598

3. 5alpha-cholest-7-en-3beta-ol, NAD(P)H:oxygen 5-oxidoreductase, EC 1.14.19.20, 1.14.21.6
   NADP + Episterol <-> NADPH + 5,7,24(28)-Ergostatrienol  (cytosol)
   Genes: NZ_CP004387_1_651534_652598

4. 5alpha-cholest-7-en-3beta-ol, NAD(P)H:oxygen 5-oxidoreductase, EC 1.14.19.20, 1.14.21.6
   NADP + Episterol <-> H+ + NADPH + 5-Dehydroepisterol  (cytosol)
   Genes: NZ_CP004387_1_651534_652598

Subsystem: ergosterol biosynthesis II